Synthesis and degradation of ketone bodies in Pseudomonas fluorescens
Subsystem of Pseudomonas_fluorescens_SBW25_SEED_model (auz107/DS_Lab), a genome-scale metabolic model of Pseudomonas fluorescens. It holds 3 reactions and 6 genes.
The model file names no subsystems; reactions are grouped by the subsystem or pathway that their identifiers have in BiGG, VMH, KEGG or MetaCyc, so a group may be only a fragment of its pathway.

reaction | equation | compartment | EC | gene rule | PMID
rxn00991_c0: (S)-3-Hydroxy-3-methylglutaryl-CoA acetoacetate-lyase | HMG-CoA <=> Acetyl-CoA + Acetoacetate | cytosol | 4.1.3.4 | kb|g.392.peg.3393 or kb|g.392.peg.147 | -
rxn00290_c0: Succinyl-CoA:3-oxo-acid CoA-transferase | Succinyl-CoA + Acetoacetate <=> Acetoacetyl-CoA + Succinate | cytosol | 2.8.3.5 | kb|g.392.peg.1060 or kb|g.392.peg.1201 | -
rxn00992_c0: 3 Hydroxybutanoate NAD oxidoreductase | (R)-3-Hydroxybutanoate + NAD <=> NADH + H+ + Acetoacetate | cytosol | 1.1.1.30 | kb|g.392.peg.2219 or kb|g.392.peg.1981 | -